Reactions with no subsystem in Cereibacter sphaeroides ATCC 17025 (part 2 of 2)
Subsystem of KBase model GCF_000016405.1, a genome-scale metabolic model of Cereibacter sphaeroides ATCC 17025. It holds 208 reactions and 191 genes.

101. 6-methyl-3-hydroxy-octanoyl-ACP hydro-lyase, EC 4.2.1.0
   6-methyl-3-hydroxy-octanoyl-ACP -> H2O + 6-methyl-trans-oct-2-enoyl-ACP  (cytosol)

102. 6-methyl-trans-oct-2-enoyl-ACP:NAD+ oxidoreductase (A-specific), EC 1.3.1.0
   NADH + H+ + 6-methyl-trans-oct-2-enoyl-ACP -> NAD + 6-methyl-octanoyl-ACP  (cytosol)
   Genes: RSPH17025_RS13720 and RSPH17025_RS05335 and RSPH17025_RS20065

103. 6-methyl-octanoyl-ACP:malonyl-[acyl-carrier-protein] C-acyltransferase (decarboxylating), EC 2.3.1.0
   Malonyl-acyl-carrierprotein- + 6-methyl-octanoyl-ACP -> CO2 + ACP + 8-methyl-3-oxo-decanoyl-ACP  (cytosol)
   Genes: RSPH17025_RS09780 and RSPH17025_RS05440 and RSPH17025_RS05265

104. 8-methyl-3-oxo-decanoyl-ACP:NADP+ oxidoreductase, EC 1.1.1.0
   NADPH + H+ + 8-methyl-3-oxo-decanoyl-ACP <-> NADP + 8-methyl-3-hydroxy-decanoyl-ACP  (cytosol)
   Genes: RSPH17025_RS10500 and RSPH17025_RS19510 and RSPH17025_RS18250 and RSPH17025_RS19865 and RSPH17025_RS05430

105. 8-methyl-3-hydroxy-decanoyl-ACP hydro-lyase, EC 4.2.1.0
   8-methyl-3-hydroxy-decanoyl-ACP -> H2O + 8-methyl-trans-dec-2-enoyl-ACP  (cytosol)

106. 8-methyl-trans-dec-2-enoyl-ACP:NAD+ oxidoreductase (A-specific), EC 1.3.1.0
   NADH + H+ + 8-methyl-trans-dec-2-enoyl-ACP -> NAD + 8-methyl-decanoyl-ACP  (cytosol)
   Genes: RSPH17025_RS13720 and RSPH17025_RS05335 and RSPH17025_RS20065

107. 8-methyl-decanoyl-ACP:malonyl-[acyl-carrier-protein] C-acyltransferase (decarboxylating), EC 2.3.1.0
   Malonyl-acyl-carrierprotein- + 8-methyl-decanoyl-ACP -> CO2 + ACP + 10-methyl-3-oxo-dodecanoyl-ACP  (cytosol)
   Genes: RSPH17025_RS09780 and RSPH17025_RS05440 and RSPH17025_RS05265

108. 10-methyl-3-oxo-dodecanoyl-ACP:NADP+ oxidoreductase, EC 1.1.1.0
   NADPH + H+ + 10-methyl-3-oxo-dodecanoyl-ACP <-> NADP + 10-methyl-3-hydroxy-dodecanoyl-ACP  (cytosol)
   Genes: RSPH17025_RS10500 and RSPH17025_RS19510 and RSPH17025_RS18250 and RSPH17025_RS19865 and RSPH17025_RS05430

109. 10-methyl-3-hydroxy-dodecanoyl-ACP hydro-lyase, EC 4.2.1.0
   10-methyl-3-hydroxy-dodecanoyl-ACP -> H2O + 10-methyl-trans-dodec-2-enoyl-ACP  (cytosol)

110. 10-methyl-trans-dodec-2-enoyl-ACP:NAD+ oxidoreductase (A-specific), EC 1.3.1.0
   NADH + H+ + 10-methyl-trans-dodec-2-enoyl-ACP -> NAD + 10-methyl-dodecanoyl-ACP  (cytosol)
   Genes: RSPH17025_RS13720 and RSPH17025_RS05335 and RSPH17025_RS20065

111. 10-methyl-dodecanoyl-ACP:malonyl-[acyl-carrier-protein] C-acyltransferase (decarboxylating), EC 2.3.1.0
   Malonyl-acyl-carrierprotein- + 10-methyl-dodecanoyl-ACP -> CO2 + ACP + 12-methyl-3-oxo-tetra-decanoyl-ACP  (cytosol)
   Genes: RSPH17025_RS09780 and RSPH17025_RS05440 and RSPH17025_RS05265

112. 12-methyl-3-oxo-tetra-decanoyl-ACP:NADP+ oxidoreductase, EC 1.1.1.0
   NADPH + H+ + 12-methyl-3-oxo-tetra-decanoyl-ACP <-> NADP + 12-methyl-3-hydroxy-tetra-decanoyl-ACP  (cytosol)
   Genes: RSPH17025_RS10500 and RSPH17025_RS19510 and RSPH17025_RS18250 and RSPH17025_RS19865 and RSPH17025_RS05430

113. 12-methyl-3-hydroxy-tetra-decanoyl-ACP hydro-lyase, EC 4.2.1.0
   12-methyl-3-hydroxy-tetra-decanoyl-ACP -> H2O + 12-methyl-trans-tetra-dec-2-enoyl-ACP  (cytosol)

114. 12-methyl-trans-tetra-dec-2-enoyl-ACP:NAD+ oxidoreductase (A-specific), EC 1.3.1.0
   NADH + H+ + 12-methyl-trans-tetra-dec-2-enoyl-ACP -> NAD + 12-methyl-tetra-decanoyl-ACP  (cytosol)
   Genes: RSPH17025_RS13720 and RSPH17025_RS05335 and RSPH17025_RS20065

115. 12-methyl-tetra-decanoyl-ACP:malonyl-[acyl-carrier-protein] C-acyltransferase (decarboxylating), EC 2.3.1.0
   Malonyl-acyl-carrierprotein- + 12-methyl-tetra-decanoyl-ACP -> CO2 + ACP + 14-methyl-3-oxo-hexa-decanoyl-ACP  (cytosol)
   Genes: RSPH17025_RS09780 and RSPH17025_RS05440 and RSPH17025_RS05265

116. 14-methyl-3-oxo-hexa-decanoyl-ACP:NADP+ oxidoreductase, EC 1.1.1.0
   NADPH + H+ + 14-methyl-3-oxo-hexa-decanoyl-ACP <-> NADP + 14-methyl-3-hydroxy-hexa-decanoyl-ACP  (cytosol)
   Genes: RSPH17025_RS10500 and RSPH17025_RS19510 and RSPH17025_RS18250 and RSPH17025_RS19865 and RSPH17025_RS05430

117. 14-methyl-3-hydroxy-hexa-decanoyl-ACP hydro-lyase, EC 4.2.1.0
   14-methyl-3-hydroxy-hexa-decanoyl-ACP -> H2O + 14-methyl-trans-hexa-dec-2-enoyl-ACP  (cytosol)

118. 14-methyl-trans-hexa-dec-2-enoyl-ACP:NAD+ oxidoreductase (A-specific), EC 1.3.1.0
   NADH + H+ + 14-methyl-trans-hexa-dec-2-enoyl-ACP -> NAD + 14-methyl-hexa-decanoyl-ACP  (cytosol)
   Genes: RSPH17025_RS13720 and RSPH17025_RS05335 and RSPH17025_RS20065

119. citrate hydroxymutase, EC 4.2.1.3
   Citrate <-> Isocitrate  (cytosol)
   Genes: RSPH17025_RS02375

120. DNA replication
   -> DNA replication  (cytosol)
   Genes: RSPH17025_RS11815 and RSPH17025_RS00015 and RSPH17025_RS04605 and RSPH17025_RS00010 and RSPH17025_RS00030 and RSPH17025_RS02670 and RSPH17025_RS02310 and RSPH17025_RS02845 and RSPH17025_RS00725 and RSPH17025_RS13005 and RSPH17025_RS05905 and RSPH17025_RS02060 and RSPH17025_RS20140 and RSPH17025_RS03465 and RSPH17025_RS04600 and RSPH17025_RS21555 and RSPH17025_RS04270 and RSPH17025_RS05875 and RSPH17025_RS06195

121. aminopeptidase, EC 3.4.13.18
   H2O + gly-asp-L <-> Glycine + L-Aspartate  (cytosol)
   Genes: RSPH17025_RS15300 or RSPH17025_RS05690 or RSPH17025_RS15740 or RSPH17025_RS00190

122. Gly-Phe aminopeptidase, EC 3.4.11.2
   H2O + Gly-Phe <-> Glycine + L-Phenylalanine  (cytosol)
   Genes: RSPH17025_RS15300 or RSPH17025_RS05690 or RSPH17025_RS15740 or RSPH17025_RS00190

123. aminopeptidase, EC 3.4.13.18
   H2O + L-alanylglycine <-> Glycine + L-Alanine  (cytosol)
   Genes: RSPH17025_RS15300 or RSPH17025_RS05690 or RSPH17025_RS15740 or RSPH17025_RS00190

124. Gly-Try aminopeptidase, EC 3.4.11.2
   H2O + Gly-Tyr <-> Glycine + L-Tyrosine  (cytosol)
   Genes: RSPH17025_RS15300 or RSPH17025_RS05690 or RSPH17025_RS15740 or RSPH17025_RS00190

125. aminopeptidase, EC 3.4.13.18
   H2O + Gly-Gln <-> Glycine + L-Glutamine  (cytosol)
   Genes: RSPH17025_RS15300 or RSPH17025_RS05690 or RSPH17025_RS15740 or RSPH17025_RS00190

126. Gly-Cys aminopeptidase, EC 3.4.11.2
   H2O + Gly-Cys <-> Glycine + L-Cysteine  (cytosol)
   Genes: RSPH17025_RS15300 or RSPH17025_RS05690 or RSPH17025_RS15740 or RSPH17025_RS00190

127. methionyl aminopeptidase
   H2O + gly-glu-L <-> L-Glutamate + Glycine  (cytosol)
   Genes: RSPH17025_RS15300 or RSPH17025_RS05690 or RSPH17025_RS15740 or RSPH17025_RS00190

128. 10-Formyltetrahydrofolate:L-glutamate ligase (ADP-forming), EC 6.3.2.12, 6.3.2.17
   ATP + L-Glutamate + 10-Formyltetrahydrofolate -> ADP + Phosphate + H+ + 10-Formyl-THF-L-glutamate  (cytosol)
   Genes: RSPH17025_RS15265

129. methionyl aminopeptidase
   H2O + ala-L-glu-L <-> L-Glutamate + L-Alanine  (cytosol)
   Genes: RSPH17025_RS15300 or RSPH17025_RS05690 or RSPH17025_RS15740 or RSPH17025_RS00190

130. 4-Hydroxy-L-glutamate:2-oxoglutarate aminotransferase, EC 2.6.1.23
   2-Oxoglutarate + 4-Hydroxy-L-glutamate <-> L-Glutamate + 4-Hydroxy-2-oxoglutarate  (cytosol)
   Genes: RSPH17025_RS00610 and RSPH17025_RS05320 and RSPH17025_RS10505 and RSPH17025_RS02085 and RSPH17025_RS11095

131. gamma-glutamyltranspeptidase family protein, EC 2.3.2.2
   L-Glutamate + H+ + L-3-Cyanoalanine -> H2O + CO2 + gamma-Glutamyl-3-aminopropiononitrile  (cytosol)
   Genes: RSPH17025_RS14835

132. methionyl aminopeptidase
   H2O + ala-L-Thr-L <-> L-Alanine + L-Threonine  (cytosol)
   Genes: RSPH17025_RS15300 or RSPH17025_RS05690 or RSPH17025_RS15740 or RSPH17025_RS00190

133. aminopeptidase, EC 3.4.13.18
   H2O + Ala-Gln <-> L-Alanine + L-Glutamine  (cytosol)
   Genes: RSPH17025_RS15300 or RSPH17025_RS05690 or RSPH17025_RS15740 or RSPH17025_RS00190

134. aminopeptidase, EC 3.4.13.18
   H2O + ala-L-asp-L <-> L-Alanine + L-Aspartate  (cytosol)
   Genes: RSPH17025_RS15300 or RSPH17025_RS05690 or RSPH17025_RS15740 or RSPH17025_RS00190

135. aminopeptidase, EC 3.4.13.18
   H2O + Ala-His <-> L-Alanine + L-Histidine  (cytosol)
   Genes: RSPH17025_RS15300 or RSPH17025_RS05690 or RSPH17025_RS15740 or RSPH17025_RS00190

136. methionyl aminopeptidase
   H2O + H+ + met-L-ala-L <-> L-Alanine + L-Methionine  (cytosol)
   Genes: RSPH17025_RS15300 or RSPH17025_RS05690 or RSPH17025_RS15740 or RSPH17025_RS00190

137. aminopeptidase, EC 3.4.13.18
   H2O + Gly-Met <-> Glycine + L-Methionine  (cytosol)
   Genes: RSPH17025_RS15300 or RSPH17025_RS05690 or RSPH17025_RS15740 or RSPH17025_RS00190

138. Gly-Leu aminopeptidase, EC 3.4.11.2
   H2O + Gly-Leu <-> Glycine + L-Leucine  (cytosol)
   Genes: RSPH17025_RS15300 or RSPH17025_RS05690 or RSPH17025_RS15740 or RSPH17025_RS00190

139. methionyl aminopeptidase
   H2O + gly-asn-L <-> Glycine + L-Asparagine  (cytosol)
   Genes: RSPH17025_RS15300 or RSPH17025_RS05690 or RSPH17025_RS15740 or RSPH17025_RS00190

140. rxn11940
   H2O + NAD + Mg-Protoporphyrin IX 13-monomethyl ester <-> NADH + H+ + 13(1)-Hydroxy-Mg-protoporphyrin IX 13-monomethyl ester  (cytosol)
   Genes: RSPH17025_RS05150

141. rxn11941
   NAD + 13(1)-Hydroxy-Mg-protoporphyrin IX 13-monomethyl ester <-> NADH + H+ + 13(1)-Oxo-Mg-protoporphyrin IX 13-monomethyl ester  (cytosol)
   Genes: RSPH17025_RS05150

142. rxn11942
   NAD + 13(1)-Oxo-Mg-protoporphyrin IX 13-monomethyl ester <-> NADH + 2 H+ + Divinylprotochlorophyllide  (cytosol)
   Genes: RSPH17025_RS05150

143. NAD kinase (dTTP), EC 2.7.1.23
   NAD + TTP <-> NADP + H+ + dTDP  (cytosol)
   Genes: RSPH17025_RS01790

144. methionyl aminopeptidase
   H2O + gly-pro-L -> Glycine + L-Proline  (cytosol)
   Genes: RSPH17025_RS15300 or RSPH17025_RS05690 or RSPH17025_RS15740 or RSPH17025_RS00190

145. (S)-2-methylbutanoyl-CoA:oxygen 2,3-oxidoreductase, EC 1.3.99.2
   O2 + 2 2-Methylbutyryl-CoA -> 2 H2O + 2 Tiglyl-CoA  (cytosol)
   Genes: RSPH17025_RS07895

146. FACOAL150(anteiso), EC 6.2.1.3
   ATP + CoA + fa4 -> PPi + AMP + fa4coa  (cytosol)
   Genes: RSPH17025_RS19115 and RSPH17025_RS19870 and RSPH17025_RS15535 and RSPH17025_RS11305 and RSPH17025_RS18140 and RSPH17025_RS04005 and RSPH17025_RS11425 and RSPH17025_RS14495

147. NCAIR synthetase and NCAIR mutase
   ATP + H2CO3 + AIR -> ADP + Phosphate + H+ + 5'-Phosphoribosyl-4-carboxy-5-aminoimidazole  (cytosol)
   Genes: RSPH17025_RS15580 and RSPH17025_RS15585

148. 14-methyl-trans-pentadec-2-enoyl-ACP:NAD+ oxidoreductase (A-specific), EC 1.3.1.0
   NADH + H+ + 14-methyl-trans-pentadec-2-enoyl-ACP -> NAD + 14-methyl-pentadecanoyl-ACP  (cytosol)
   Genes: RSPH17025_RS13720 and RSPH17025_RS05335 and RSPH17025_RS20065

149. Acetyl-CoA:carbon-dioxide ligase (ADP-forming), EC 6.4.1.2
   Acetyl-CoA + Carboxybiotin-carboxyl-carrier protein -> Malonyl-CoA + Holo-[carboxylase]  (cytosol)
   Genes: RSPH17025_RS15270 and RSPH17025_RS12640

150. 10-methyl-trans-undec-2-enoyl-ACP:NAD+ oxidoreductase (A-specific), EC 1.3.1.0
   NADH + H+ + 10-methyl-trans-undec-2-enoyl-ACP -> NAD + 10-methyl-undecanoyl-ACP  (cytosol)
   Genes: RSPH17025_RS13720 and RSPH17025_RS05335 and RSPH17025_RS20065

151. 10-methyl-undecanoyl-ACP:malonyl-[acyl-carrier-protein] C-acyltransferase (decarboxylating), EC 2.3.1.0
   Malonyl-acyl-carrierprotein- + 10-methyl-undecanoyl-ACP -> CO2 + ACP + 12-methyl-3-oxo-tridecanoyl-ACP  (cytosol)
   Genes: RSPH17025_RS09780 and RSPH17025_RS05440 and RSPH17025_RS05265

152. 12-methyl-3-oxo-tridecanoyl-ACP:NADP+ oxidoreductase, EC 1.1.1.0
   NADPH + H+ + 12-methyl-3-oxo-tridecanoyl-ACP <-> NADP + 12-methyl-3-hydroxy-tridecanoyl-ACP  (cytosol)
   Genes: RSPH17025_RS10500 and RSPH17025_RS19510 and RSPH17025_RS18250 and RSPH17025_RS19865 and RSPH17025_RS05430

153. 6-methyl-trans-hept-2-enoyl-ACP:NAD+ oxidoreductase (A-specific), EC 1.3.1.0
   NADH + H+ + 6-methyl-trans-hept-2-enoyl-ACP -> NAD + 6-methyl-heptanoyl-ACP  (cytosol)
   Genes: RSPH17025_RS13720 and RSPH17025_RS05335 and RSPH17025_RS20065

154. 6-methyl-heptanoyl-ACP:malonyl-[acyl-carrier-protein] C-acyltransferase (decarboxylating), EC 2.3.1.0
   Malonyl-acyl-carrierprotein- + 6-methyl-heptanoyl-ACP -> CO2 + ACP + 8-methyl-3-oxo-nonanoyl-ACP  (cytosol)
   Genes: RSPH17025_RS09780 and RSPH17025_RS05440 and RSPH17025_RS05265

155. 8-methyl-3-oxo-nonanoyl-ACP:NADP+ oxidoreductase, EC 1.1.1.0
   NADPH + H+ + 8-methyl-3-oxo-nonanoyl-ACP <-> NADP + 8-methyl-3-hydroxy-nonanoyl-ACP  (cytosol)
   Genes: RSPH17025_RS10500 and RSPH17025_RS19510 and RSPH17025_RS18250 and RSPH17025_RS19865 and RSPH17025_RS05430

156. guanylate kinase (GMP:dATP)
   H+ + dATP + GMP <-> GDP + dADP  (cytosol)
   Genes: RSPH17025_RS05600

157. RNA transcription
   -> RNA transcription  (cytosol)
   Genes: RSPH17025_RS00940 and RSPH17025_RS13105 and RSPH17025_RS14025 and RSPH17025_RS12795 and RSPH17025_RS12955 and RSPH17025_RS00340 and RSPH17025_RS13465 and RSPH17025_RS04275 and RSPH17025_RS12950

158. Ferrocytochrome-c:oxygen oxidoreductase, EC 1.7.2.1, 1.9.3.1
   O2 + 4 H+ + 4 Cytochrome c2+ <-> 2 H2O + 4 Cytochrome c3+  (cytosol)
   Genes: (RSPH17025_RS18670 and RSPH17025_RS08685 and RSPH17025_RS03145) or RSPH17025_RS02750 or (RSPH17025_RS18675 and RSPH17025_RS03390) or RSPH17025_RS02745 or RSPH17025_RS02740 or RSPH17025_RS02735 or (RSPH17025_RS18675 and RSPH17025_RS03160)

159. aldehyde dehydrogenase (aminoacetaldehyde, NAD)
   H2O + NAD + Aminoacetaldehyde -> NADH + Glycine + 2 H+  (cytosol)
   Genes: RSPH17025_RS08210 and RSPH17025_RS17080 and RSPH17025_RS14490

160. aminopeptidase, EC 3.4.13.18
   H2O + Ala-Leu -> L-Alanine + L-Leucine  (cytosol)
   Genes: RSPH17025_RS15300 or RSPH17025_RS05690 or RSPH17025_RS15740 or RSPH17025_RS00190

161. FACOAL170(anteiso), EC 6.2.1.3
   ATP + CoA + fa12 -> PPi + AMP + fa12coa  (cytosol)
   Genes: RSPH17025_RS19115 and RSPH17025_RS19870 and RSPH17025_RS15535 and RSPH17025_RS18140 and RSPH17025_RS11305 and RSPH17025_RS04005 and RSPH17025_RS11425 and RSPH17025_RS14495

162. 2-octaprenyl-6-methoxyphenol hydroxylase
   O2 + 2-Octaprenyl-6-methoxyphenol -> H2O + 2-Octaprenyl-6-methoxy-1,4-benzoquinone  (cytosol)
   Genes: RSPH17025_RS03345

163. Protein biosynthesis
   -> Protein biosynthesis  (cytosol)
   Genes: RSPH17025_RS00945 and RSPH17025_RS12870 and RSPH17025_RS07695 and RSPH17025_RS12850 and RSPH17025_RS12845 and RSPH17025_RS00005 and RSPH17025_RS12835 and RSPH17025_RS12905 and RSPH17025_RS12890 and RSPH17025_RS12690 and RSPH17025_RS12940 and RSPH17025_RS12960 and RSPH17025_RS12840 and RSPH17025_RS19345 and RSPH17025_RS12830 and RSPH17025_RS12860 and RSPH17025_RS02385 and RSPH17025_RS12895 and RSPH17025_RS16010 and RSPH17025_RS12935 and RSPH17025_RS14915 and RSPH17025_RS12880 and RSPH17025_RS00345 and RSPH17025_RS12685 and RSPH17025_RS12680 and RSPH17025_RS12100 and RSPH17025_RS00950 and RSPH17025_RS14285 and RSPH17025_RS15770 and RSPH17025_RS15905 and RSPH17025_RS02320 and RSPH17025_RS12920 and RSPH17025_RS12865 and RSPH17025_RS06875 and RSPH17025_RS02890 and RSPH17025_RS12790 and RSPH17025_RS12970 and RSPH17025_RS12875 and RSPH17025_RS12700 and RSPH17025_RS03290 and RSPH17025_RS15760 and RSPH17025_RS12425 and RSPH17025_RS09770 and RSPH17025_RS12885 and RSPH17025_RS12825 and RSPH17025_RS15795 and RSPH17025_RS20150 and RSPH17025_RS12915 and RSPH17025_RS12800 and RSPH17025_RS03425 and RSPH17025_RS12900 and RSPH17025_RS03280 and RSPH17025_RS10575 and RSPH17025_RS02560 and RSPH17025_RS04325 and RSPH17025_RS11350 and RSPH17025_RS06880 and RSPH17025_RS00925 and RSPH17025_RS12855 and RSPH17025_RS12965 and RSPH17025_RS12910 and RSPH17025_RS11985 and RSPH17025_RS11290 and RSPH17025_RS12820 and RSPH17025_RS11110 and RSPH17025_RS04585 and RSPH17025_RS00760 and RSPH17025_RS19350 and RSPH17025_RS04710 and RSPH17025_RS11105 and RSPH17025_RS01850 and RSPH17025_RS06870 and RSPH17025_RS12805 and RSPH17025_RS11355

164. Adenosine 3',5'-bisphosphate 3'-phosphohydrolase, EC 3.1.3.7
   H2O + Adenosine 3-5-bisphosphate -> Phosphate + AMP  (cytosol)
   Genes: RSPH17025_RS14015

165. acyl-CoA dehydrogenase (decanoyl-CoA)
   NADH + H+ + (2E)-Decenoyl-CoA -> NAD + Decanoyl-CoA  (cytosol)
   Genes: RSPH17025_RS07895

166. citrate oxaloacetate-lyase (forming acetate from the pro-S carboxymethyl group of citrate), EC 4.1.3.6
   Citrate <-> Acetate + Oxaloacetate  (cytosol)
   Genes: RSPH17025_RS16160

167. 2-Acetolactate methylmutase, EC 5.4.99.3
   ALCTT <-> 2-Oxo-3-hydroxyisovalerate  (cytosol)
   Genes: RSPH17025_RS03325

168. 3-Oxooctodecanoyl-ACP:malonyl-[acyl-carrier-protein] C-acyltransferase (decarboxylating), EC 2.3.1.0
   hexadecanoyl-acp + Malonyl-acyl-carrierprotein- -> CO2 + ACP + 3-Oxooctodecanoyl-ACP  (cytosol)
   Genes: RSPH17025_RS09780 and RSPH17025_RS05440 and RSPH17025_RS05265

169. 3-Hydroxyoctodecanoyl-ACP:NADP+ oxidoreductase, EC 1.1.1.0
   NADPH + H+ + 3-Oxooctodecanoyl-ACP <-> NADP + 3-Hydroxyoctodecanoyl-ACP  (cytosol)
   Genes: RSPH17025_RS10500 and RSPH17025_RS19510 and RSPH17025_RS18250 and RSPH17025_RS19865 and RSPH17025_RS05430

170. rxn04132
   H2O + 5-Hydroxyisourate -> CO2 + H+ + (R)-Allantoin  (cytosol)

171. D-mannose-6-phosphate aldose-ketose-isomerase, EC 5.3.1.8
   D-mannose-6-phosphate <-> D-fructose-6-phosphate  (cytosol)
   Genes: RSPH17025_RS20895

172. ATP:D-fructose 6-phosphotransferase, EC 2.7.1.1, 2.7.1.4
   ATP + D-Fructose <-> ADP + H+ + D-fructose-6-phosphate  (cytosol)
   Genes: RSPH17025_RS11415 and RSPH17025_RS01010 and RSPH17025_RS18240

173. D-glucose-6-phosphate aldose-ketose-isomerase, EC 5.3.1.9
   D-glucose-6-phosphate <-> D-fructose-6-phosphate  (cytosol)
   Genes: RSPH17025_RS09070

174. FACOAL140(ISO), EC 6.2.1.3
   ATP + CoA + fa1 -> PPi + AMP + fa1coa  (cytosol)
   Genes: RSPH17025_RS19115 and RSPH17025_RS19870 and RSPH17025_RS15535 and RSPH17025_RS18140 and RSPH17025_RS11305 and RSPH17025_RS04005 and RSPH17025_RS11425 and RSPH17025_RS14495

175. beta-glucosidase (methyl-alpha-D-glucoside), EC 3.2.1.21
   H2O + alpha-Methyl-D-glucoside <-> D-Glucose + Methanol  (cytosol)
   Genes: RSPH17025_RS05810

176. D-glucose aldose-ketose-isomerase, EC 5.3.1.5
   D-Glucose <-> D-Fructose  (cytosol)
   Genes: RSPH17025_RS13325

177. beta-glucosidase, EC 3.2.1.21
   H2O + beta-Methylglucoside <-> D-Glucose + Methanol  (cytosol)
   Genes: RSPH17025_RS05810

178. rxn00847, EC 1.1.99.8
   Pyrroloquinoline-quinone + Methanol -> Formaldehyde + PQQH2  (cytosol)
   Genes: RSPH17025_RS09950

179. 4-methyl-trans-pent-2-enoyl-ACP:NAD+ oxidoreductase (A-specific), EC 1.3.1.0
   NADH + H+ + 4-methyl-trans-pent-2-enoyl-ACP -> NAD + 4-methyl-pentanoyl-ACP  (cytosol)
   Genes: RSPH17025_RS13720 and RSPH17025_RS05335 and RSPH17025_RS20065

180. 4-methyl-pentanoyl-ACP:malonyl-[acyl-carrier-protein] C-acyltransferase (decarboxylating), EC 2.3.1.0
   Malonyl-acyl-carrierprotein- + 4-methyl-pentanoyl-ACP -> CO2 + ACP + 6-methyl-3-oxo-heptanoyl-ACP  (cytosol)
   Genes: RSPH17025_RS09780 and RSPH17025_RS05440 and RSPH17025_RS05265

181. 6-methyl-3-oxo-heptanoyl-ACP:NADP+ oxidoreductase, EC 1.1.1.0
   NADPH + H+ + 6-methyl-3-oxo-heptanoyl-ACP <-> NADP + 6-methyl-3-hydroxy-heptanoyl-ACP  (cytosol)
   Genes: RSPH17025_RS10500 and RSPH17025_RS19510 and RSPH17025_RS18250 and RSPH17025_RS19865 and RSPH17025_RS05430

182. 12-methyl-trans-tridec-2-enoyl-ACP:NAD+ oxidoreductase (A-specific), EC 1.3.1.0
   NADH + H+ + 12-methyl-trans-tridec-2-enoyl-ACP -> NAD + 12-methyl-tridecanoyl-ACP  (cytosol)
   Genes: RSPH17025_RS13720 and RSPH17025_RS05335 and RSPH17025_RS20065

183. 12-methyl-tridecanoyl-ACP:malonyl-[acyl-carrier-protein] C-acyltransferase (decarboxylating), EC 2.3.1.0
   Malonyl-acyl-carrierprotein- + 12-methyl-tridecanoyl-ACP -> CO2 + ACP + 14-methyl-3-oxo-pentadecanoyl-ACP  (cytosol)
   Genes: RSPH17025_RS09780 and RSPH17025_RS05440 and RSPH17025_RS05265

184. 14-methyl-3-oxo-pentadecanoyl-ACP:NADP+ oxidoreductase, EC 1.1.1.0
   NADPH + H+ + 14-methyl-3-oxo-pentadecanoyl-ACP <-> NADP + 14-methyl-3-hydroxy-pentadecanoyl-ACP  (cytosol)
   Genes: RSPH17025_RS10500 and RSPH17025_RS19510 and RSPH17025_RS18250 and RSPH17025_RS19865 and RSPH17025_RS05430

185. peptide-methionine:thioredoxin-disulfide S-oxidoreductase, EC 1.8.4.12
   H2O + trdox + Peptide-L-methionine <-> trdrd + Peptide-L-methionine (R)-S-oxide  (cytosol)
   Genes: RSPH17025_RS09755

186. Glycerone phosphate phosphohydrolase (alkaline optimum), EC 3.1.3.1, 3.1.3.2
   H2O + Glycerone-phosphate -> Phosphate + Glycerone  (cytosol)
   Genes: RSPH17025_RS17555 and RSPH17025_RS20835 and RSPH17025_RS12360 and RSPH17025_RS16975

187. glycerol-3-phosphate: acyl-coa acyltransferase (16:0), EC 2.3.1.15
   H+ + Glycerol-3-phosphate + Palmitoyl-CoA -> CoA + 1-hexadecanoyl-sn-glycerol 3-phosphate  (cytosol)
   Genes: RSPH17025_RS01130 and RSPH17025_RS09775

188. palmitoyl-1-acylglycerol-3-phosphate O-acyltransferase, EC 2.3.1.51
   Palmitoyl-CoA + 1-hexadecanoyl-sn-glycerol 3-phosphate -> CoA + 1,2-dihexadecanoyl-sn-glycerol 3-phosphate  (cytosol)
   Genes: RSPH17025_RS19390

189. 4a-hydroxytetrahydrobiopterin hydro-lyase, EC 4.2.1.96
   4a-Hydroxytetrahydrobiopterin <-> H2O + Dihydrobiopterin  (cytosol)
   Genes: RSPH17025_RS01295

190. FACOAL170(ISO), EC 6.2.1.3
   ATP + CoA + fa11 -> PPi + AMP + fa11coa  (cytosol)
   Genes: RSPH17025_RS19115 and RSPH17025_RS19870 and RSPH17025_RS15535 and RSPH17025_RS18140 and RSPH17025_RS11305 and RSPH17025_RS04005 and RSPH17025_RS11425 and RSPH17025_RS14495

191. FACOAL150(ISO), EC 6.2.1.3
   ATP + CoA + fa3 -> PPi + AMP + fa3coa  (cytosol)
   Genes: RSPH17025_RS19115 and RSPH17025_RS19870 and RSPH17025_RS15535 and RSPH17025_RS11305 and RSPH17025_RS18140 and RSPH17025_RS04005 and RSPH17025_RS11425 and RSPH17025_RS14495

192. Dihydrolipoamide:NAD+ oxidoreductase, EC 1.8.1.4
   NAD + Dihydrolipoamide <-> NADH + H+ + Lipoamide  (cytosol)
   Genes: RSPH17025_RS09445 or RSPH17025_RS00365

193. 8-methyl-trans-non-2-enoyl-ACP:NAD+ oxidoreductase (A-specific), EC 1.3.1.0
   NADH + H+ + 8-methyl-trans-non-2-enoyl-ACP -> NAD + 8-methyl-nonanoyl-ACP  (cytosol)
   Genes: RSPH17025_RS13720 and RSPH17025_RS05335 and RSPH17025_RS20065

194. 8-methyl-nonanoyl-ACP:malonyl-[acyl-carrier-protein] C-acyltransferase (decarboxylating), EC 2.3.1.0
   Malonyl-acyl-carrierprotein- + 8-methyl-nonanoyl-ACP -> CO2 + ACP + 10-methyl-3-oxo-undecanoyl-ACP  (cytosol)
   Genes: RSPH17025_RS09780 and RSPH17025_RS05440 and RSPH17025_RS05265

195. 10-methyl-3-oxo-undecanoyl-ACP:NADP+ oxidoreductase, EC 1.1.1.0
   NADPH + H+ + 10-methyl-3-oxo-undecanoyl-ACP <-> NADP + 10-methyl-3-hydroxy-undecanoyl-ACP  (cytosol)
   Genes: RSPH17025_RS10500 and RSPH17025_RS19510 and RSPH17025_RS18250 and RSPH17025_RS19865 and RSPH17025_RS05430

196. 1,4-alpha-glucan-branching enzyme
   Phosphate + Glycogen <-> Glucose-1-phosphate + glycogen(n-1)  (cytosol)
   Genes: RSPH17025_RS05740

197. acyl-CoA dehydrogenase (dodecanoyl-CoA)
   NADH + H+ + (2E)-Dodecenoyl-CoA -> NAD + Lauroyl-CoA  (cytosol)
   Genes: RSPH17025_RS07895

198. rxn04133
   H2O + 5-Hydroxyisourate -> CO2 + H+ + Allantoin  (cytosol)

199. Nitrogen:(NAD) oxidoreductase (N2O-forming), EC 1.7.99.6
   NADH + H+ + Nitrous oxide -> H2O + NAD + N2  (cytosol)
   Genes: RSPH17025_RS16930

200. Acetamide amidohydrolase, EC 3.5.1.4
   H2O + Acetamide -> NH3 + Acetate  (cytosol)
   Genes: RSPH17025_RS13405

201. trans-Octodec-2-enoyl-ACP:NAD+ oxidoreductase (A-specific), EC 1.3.1.0
   NADH + H+ + trans-Octodec-2-enoyl-ACP -> NAD + Octodecanoyl-ACP  (cytosol)
   Genes: RSPH17025_RS13720 and RSPH17025_RS05335 and RSPH17025_RS20065

202. rxn12008, EC 2.5.1.-
   Isopentenyldiphosphate + all-trans-Heptaprenyl diphosphate -> PPi + H+ + Farnesylfarnesylgeraniol  (cytosol)

203. 4-amino-5-hydroxymethyl-2-methylpyrimidine synthetase
   H2O + AIR -> 0.5 O2 + Phosphate + H+ + Glycolaldehyde + Toxopyrimidine  (cytosol)

204. menaquinone biosynthesis protein-related, EC 2.5.1.64, 4.1.1.71, 4.1.3.-
   2-Oxoglutarate + H+ + Isochorismate -> CO2 + Pyruvate + SHCHC  (cytosol)

205. 2-Acetolactate pyruvate-lyase (carboxylating), EC 2.2.1.6
   TPP + ALCTT <-> Pyruvate + 2-Hydroxyethyl-ThPP  (cytosol)
   Genes: RSPH17025_RS05935 and RSPH17025_RS05940

206. (S)-2-Aceto-2-hydroxybutanoate pyruvate-lyase (carboxylating), EC 2.2.1.6
   2-Oxobutyrate + 2-Hydroxyethyl-ThPP <-> TPP + 2-Aceto-2-hydroxybutanoate  (cytosol)
   Genes: RSPH17025_RS05935 and RSPH17025_RS05940

207. Spermidine synthase
   S-Adenosyl-L-methionine + Putrescine -> CO2 + 5-Methylthioadenosine + Spermidine  (cytosol)

208. S-Adenosyl-L-methionine hydrolase, EC 3.3.1.2
   H+ + 5-Methylthioadenosine + L-Homoserine -> H2O + S-Adenosyl-L-methionine  (cytosol)